Model Exported from COBRA Toolbox (hongzhonglu/yeast_GEM_multi_omics_analysis): Amino sugar and nucleotide sugar metabolism
Organism: Saccharomyces cerevisiae S288C
5 reactions and 4 genes.

reaction | equation | compartment | EC | gene rule | PMID
r_0882: phosphoacetylglucosamine mutase | N-acetyl-D-glucosamine 6-phosphate <=> N-acetyl-alpha-D-glucosamine 1-phosphate | cytoplasm | - | PCM1 [YEL058W] | -
r_0890: phosphoglucosamine mutase | alpha-D-glucosamine 1-phosphate <=> alpha-D-glucosamine 6-phosphate | cytoplasm | - | PCM1 [YEL058W] | -
r_0465: glucosamine-6-phosphate deaminase | alpha-D-glucosamine 6-phosphate + H2O => ammonium + D-fructose 6-phosphate | cytoplasm | - | - | -
r_4196: NADH:ferricytochrome-b5 oxidoreductase | NADH + 2 Ferricytochrome b5 <=> H+ + NAD + 2 Ferrocytochrome b5 | cytoplasm | - | CBR1 [YIL043C] or PGA3 [YML125C] | -
r_4197: NADH-cytochrome b5 reductase 1 (EC 1.6.2.2) (Microsomal cytochrome b reductase) (P35) | NADH + 2 Ferricytochrome b5 <=> H+ + NAD + 2 Ferrocytochrome b5 | cytoplasm | - | CBR1 [YIL043C] or MCR1 [YKL150W] or PGA3 [YML125C] | -